Cofactor and Prosthetic Group Biosynthesis in an organism or community that the file does not name
Subsystem of iJL208 with inactive CHTNDAe (jclachance/iJL208), a genome-scale metabolic model of an organism or community that the file does not name. It holds 16 reactions and 14 genes.

1. dihydrofolate synthase, EC 6.3.2.12, 6.3.2.17
   ATP + Dihydropteroate + L-Glutamate → ADP + 7,8-Dihydrofolate + H+ + Phosphate  (cytosol)
   Genes: Mfl060 Closed in the default model.

2. dihydrofolate reductase, EC 1.5.1.3
   7,8-Dihydrofolate + H+ + NADPH ⇌ NADP+ + 5,6,7,8-Tetrahydrofolate  (cytosol)
   Genes: Mfl383

3. Lipoate-ATP adenylate transferase, EC 2.7.7.63, 6.3.1.20
   ATP + Lipoate → lipoyl-AMP + Diphosphate  (cytosol)
   Genes: lplA

4. Lipoyl-adenylate protein ligase
   lipoyl-AMP → AMP + lipoate (protein bound)  (cytosol)
   Genes: lplA

5. methionine adenosyltransferase, EC 2.5.1.6
   ATP + H2O + L-Methionine → S-Adenosyl-L-methionine + Phosphate + Diphosphate  (cytosol)
   Genes: Mfl240

6. NAD kinase, EC 2.7.1.23
   ATP + NAD+ → ADP + H+ + NADP+  (cytosol)
   Genes: ppnK

7. nicotinamidase, EC 3.5.1.19
   H2O + Nicotinamide → Nicotinate + Ammonium  (cytosol)
   Genes: Mfl340

8. Nicotinate phosphoribosyltransferase, EC 2.4.2.11
   H+ + Nicotinate + 5-Phospho-alpha-D-ribose 1-diphosphate → Nicotinate D-ribonucleotide + Diphosphate  (cytosol)
   Genes: pncB

9. nicotinate-nucleotide adenylyltransferase, EC 2.7.7.1, 2.7.7.18
   ATP + H+ + Nicotinate D-ribonucleotide ⇌ Deamino-NAD+ + Diphosphate  (cytosol)
   Genes: nadD

10. NAD synthase (nh3), EC 6.3.1.5, 6.3.5.1
   ATP + Deamino-NAD+ + Ammonium → AMP + H+ + NAD+ + Diphosphate  (cytosol)
   Genes: outB

11. guanosine-3',5'-bis(diphosphate) 3'-diphosphatase, EC 3.1.7.2
   H2O + Guanosine 3',5'-bis(diphosphate) → GDP + Diphosphate  (cytosol)
   Genes: Mfl278 Closed in the default model.

12. Pantetheine-phosphate adenylyltransferase, EC 2.7.7.3
   ATP + H+ + Pantetheine 4'-phosphate ⇌ Dephospho-CoA + Diphosphate  (cytosol)

13. dephospho-CoA kinase, EC 2.7.1.24
   ATP + Dephospho-CoA → ADP + CoA + H+  (cytosol)
   Genes: Mfl281

14. riboflavin kinase, EC 2.7.1.26
   ATP + Riboflavin → ADP + FMN + H+  (cytosol)
   Genes: Mfl283 and yaaC

15. FMN adenylyltransferase, EC 2.7.7.2
   ATP + FMN + H+ → FAD + Diphosphate  (cytosol)
   Genes: Mfl283 and yaaC

16. thiamine diphosphokinase, EC 2.7.6.2
   ATP + Thiamin → AMP + H+ + Thiamine diphosphate  (cytosol)
   Genes: Mfl224

Genes: Mfl383, Mfl060, Mfl281, Mfl283, yaaC, lplA, Mfl240, ppnK, outB, pncB, Mfl340, nadD, Mfl278, Mfl224